Phenylalanine metabolism in Helicobacter pylori GAM80Ai
Subsystem of AGORA2 Helicobacter pylori GAM80Ai, a genome-scale metabolic model of Helicobacter pylori GAM80Ai, version 2.01. It holds 10 reactions and 12 genes.
Reactions are grouped by the subsystem they have in other AGORA2 strains.

- D-Erythrose 4-phosphate + Water + Phosphoenolpyruvate → 2-Dehydro-3-deoxy-D-arabino-heptonate 7-phosphate + hydrogenphosphate in the cytoplasm. 3-deoxy-D-arabino-heptulosonate 7-phosphate synthetase (EC 4.1.2.15), encoded by unknown gene and HMPREF1426_RS05125 and unknown gene. MetaNetX MNXR1486.
- 2-Dehydro-3-deoxy-D-arabino-heptonate 7-phosphate → 3-Dehydroquinate + hydrogenphosphate in the cytoplasm. 3-dehydroquinate synthase (EC 4.2.3.4), encoded by WP_001963621.1 or HMPREF1426_RS05880. MetaNetX MNXR1594.
- 3-Dehydroquinate → 3-Dehydroshikimate + Water in the cytoplasm. 3-dehydroquinate dehydratase, irreversible (EC 4.2.1.10), encoded by HMPREF1426_RS06490 or WP_000699284.1. MetaNetX MNXR55233.
- 3-Dehydroshikimate + proton + Nicotinamide adenine dinucleotide phosphate - reduced ⇌ Nicotinamide adenine dinucleotide phosphate + Shikimate in the cytoplasm. shikimate dehydrogenase (EC 1.1.1.25), encoded by HMPREF1426_RS10250 or WP_001964649.1. MetaNetX MNXR55917.
- ATP + Shikimate → ADP + proton + Shikimate 5-phosphate in the cytoplasm. shikimate kinase (EC 2.7.1.71), encoded by 1159054.3.1311_1.peg. MetaNetX MNXR4842.
- Phosphoenolpyruvate + Shikimate 5-phosphate ⇌ 5-O-(1-Carboxyvinyl)-3-phosphoshikimate + hydrogenphosphate in the cytoplasm. 3-phosphoshikimate 1-carboxyvinyltransferase (EC 2.5.1.19), encoded by 1159054.3.262_6.peg. MetaNetX MNXR4464.
- 5-O-(1-Carboxyvinyl)-3-phosphoshikimate → chorismate + hydrogenphosphate in the cytoplasm. chorismate synthase (EC 4.2.3.5), encoded by 1159054.3.515_9.peg. MetaNetX MNXR1160.
- chorismate → Prephenate in the cytoplasm. chorismate mutase (EC 5.4.99.5), encoded by 1159054.3.1452_10.peg. MetaNetX MNXR1159.
- L-Arogenate + Oxaloacetate ⇌ L-aspartate + Prephenate in the cytoplasm. L-arogenate:2-oxoglutarate aminotransferase (EC 2.6.1.57), encoded by 1159054.3.523_21.peg. MetaNetX MNXR8691.
- 2-Oxoglutarate + L-phenylalanine ⇌ L-glutamate + keto-phenylpyruvate in the cytoplasm. Phenylalanine Transaminase (EC 2.6.1.1, 2.6.1.42, 2.6.1.5, 2.6.1.57, 2.6.1.58, 2.6.1.9), encoded by 1159054.3.523_21.peg. Rhea 25155; KEGG R00694; MetaNetX MNXR102631.